tRNA charging in an organism or community that the file does not name
Subsystem of iCfel (maureencarey/paradigm), a genome-scale metabolic model of an organism or community that the file does not name. It holds 20 reactions.
The model file names no subsystems; reactions are grouped by the subsystem or pathway that their identifiers have in BiGG, VMH, KEGG or MetaCyc, so a group may be only a fragment of its pathway.

- L-Alanine + ATP + TRNA(Ala) => L-Alanyl-tRNA(Ala) + AMP + Diphosphate in the cytoplasm. Alanyl-tRNA synthetase (EC 6.1.1.7), no gene assigned.
- L-Arginine + ATP + TRNA(Arg) => AMP + L-Arginyl-tRNA(Arg) + Diphosphate in the cytoplasm. Arginyl-tRNA synthetase (EC 6.1.1.19), no gene assigned.
- L-Aspartate + ATP + TRNA(Asp) => AMP + L-Aspartyl-tRNA(Asp) + Diphosphate in the cytoplasm. Aspartyl-tRNA synthetase (EC 6.1.1.23, 6.1.1.12), no gene assigned.
- ATP + L-Lysine + TRNA(Lys) => AMP + L-Lysine-tRNA (Lys) + Diphosphate in the cytoplasm. Lysyl-tRNA synthetase (EC 6.1.1.6), no gene assigned.
- ATP + TRNA(Val) + L-Valine => AMP + Diphosphate + L-Valyl-tRNA(Val) in the cytoplasm. Valyl-tRNA synthetase (EC 6.1.1.9), no gene assigned.
- ATP + L-Phenylalanine + TRNA(Phe) => AMP + L-Phenylalanyl-tRNA(Phe) + Diphosphate in the cytoplasm. Phenylalanyl-tRNA synthetase (EC 6.1.1.20), no gene assigned.
- ATP + L-Cysteine + TRNA(Cys) => AMP + L-Cysteinyl-tRNA(Cys) + Diphosphate in the cytoplasm. Cysteinyl-tRNA synthetase (EC 6.1.1.16, 6.1.1.15), no gene assigned.
- ATP + L-Leucine + TRNA(Leu) => AMP + L-Leucyl-tRNA(Leu) + Diphosphate in the cytoplasm. Leucyl-tRNA synthetase (EC 6.1.1.4), no gene assigned.
- ATP + L-Methionine + TRNA(Met) => AMP + L-Methionyl-tRNA (Met) + Diphosphate in the cytoplasm. Methionyl-tRNA synthetase (EC 6.1.1.10), no gene assigned.
- ATP + L-Threonine + TRNA(Thr) => AMP + Diphosphate + L-Threonyl-tRNA(Thr) in the cytoplasm. Threonyl-tRNA synthetase (EC 6.1.1.3), no gene assigned.
- ATP + TRNA(Trp) + L-Tryptophan => AMP + Diphosphate + L-Tryptophanyl-tRNA(Trp) in the cytoplasm. Tryptophanyl-tRNA synthetase (EC 6.1.1.2), no gene assigned.
- L-Asparagine + ATP + TRNA Asn => AMP + L-Asparaginyl-tRNA(Asn) + Diphosphate in the cytoplasm. Asparaginyl-tRNA synthetase (EC 6.1.1.22), no gene assigned.
- ATP + L-Glutamine + TRNA(Gln) => AMP + L-Glutaminyl-tRNA(Gln) + Diphosphate in the cytoplasm. Glutaminyl-tRNA synthetase (EC 6.1.1.18), no gene assigned.
- ATP + Glycine + TRNA(Gly) => AMP + Glycyl-tRNA(Gly) + Diphosphate in the cytoplasm. Glycyl-tRNA synthetase (EC 6.1.1.14), no gene assigned.
- ATP + L-Histidine + TRNA(His) => AMP + L-Histidyl-tRNA(His) + Diphosphate in the cytoplasm. Histidyl-tRNA synthetase (EC 6.1.1.21), no gene assigned.
- ATP + L-Isoleucine + TRNA(Ile) => AMP + L-Isoleucyl-tRNA(Ile) + Diphosphate in the cytoplasm. Isoleucyl-tRNA synthetase (EC 6.1.1.5), no gene assigned.
- ATP + L-Proline + TRNA(Pro) => AMP + Diphosphate + L-Prolyl-tRNA(Pro) in the cytoplasm. Prolyl-tRNA synthetase (EC 6.1.1.15), no gene assigned.
- ATP + L-Serine + TRNA(Ser) => AMP + Diphosphate + L-Seryl-tRNA(Ser) in the cytoplasm. Seryl-tRNA synthetase (EC 6.1.1.11), no gene assigned.
- ATP + TRNA(Tyr) + L-Tyrosine => AMP + Diphosphate + L-Tyrosyl-tRNA(Tyr) in the cytoplasm. Tyrosyl-tRNA synthetase (EC 6.1.1.1), no gene assigned.
- ATP + L-Serine + TRNA(SeCys) => AMP + Diphosphate + L-Seryl-tRNA(Sec) in the cytoplasm. Seryl-tRNA synthetase (selenocystein) (EC 6.1.1.11), no gene assigned.